One subsystem of GCA_051201525.1 (dienerlab/2026_strain_course), a genome-scale metabolic model of an organism or community that the file does not name: 14 reactions and 1 gene.

1. citrate hydroxymutase, EC 4.2.1.3
   Citrate <-> Isocitrate  (cytosol)
   Genes: CP170812_1_2654

2. isocitrate hydro-lyase (cis-aconitate-forming), EC 4.2.1.3
   Isocitrate <-> H2O + cis-Aconitate  (cytosol)
   Genes: CP170812_1_2654

3. citrate hydro-lyase (cis-aconitate-forming), EC 4.2.1.3
   Citrate <-> H2O + cis-Aconitate  (cytosol)
   Genes: CP170812_1_2654

4. isocitrate hydro-lyase (cis-aconitate-forming), EC 4.2.1.3
   D-threo-Isocitric acid <-> H2O + cis-Aconitate  (cytosol)
   Genes: CP170812_1_2654

5. isocitrate hydro-lyase (cis-aconitate-forming), EC 4.2.1.3
   D-erythro-Isocitric acid <-> H2O + cis-Aconitate  (cytosol)
   Genes: CP170812_1_2654

6. citrate hydroxymutase, EC 4.2.1.3
   Citrate <-> D-threo-Isocitric acid  (cytosol)
   Genes: CP170812_1_2654

7. citrate hydroxymutase, EC 4.2.1.3
   Citrate <-> D-erythro-Isocitric acid  (cytosol)
   Genes: CP170812_1_2654

8. fumarate reductase, EC 1.3.5.1
   Fumarate + Menaquinol 8 -> Succinate + Menaquinone 8  (cytosol)

9. fumarate reductase complex (i.e. FRD, involved in anaerobic respiration, repressed in aerobic respiration), EC 1.3.5.1
   Succinate + Ubiquinone-8 -> Fumarate + Ubiquinol-8  (cytosol)

10. fumarate reductase, EC 1.3.5.1
   Fumarate + 2-Demethylmenaquinol 8 -> Succinate + 2-Demethylmenaquinone 8  (cytosol)

11. Succinic dehydrogenase, EC 1.3.5.1
   Succinate + Ubiquinone-6 -> Fumarate + Ubiquinol-6  (cytosol)

12. fumarate reductase, EC 1.3.5.1
   Fumarate + Menaquinol6 -> Succinate + Menaquinone6  (cytosol)

13. succinate dehydrogenase (menaquinol 7:0 proton), EC 1.3.5.1
   Fumarate [cytosol] + mql7 [extracellular space] <-> Succinate [cytosol] + Menaquinone 7 [extracellular space]

14. succinate dehydrogenase (methylmenaquinol 7: 0proton), EC 1.3.5.1
   Fumarate [cytosol] + methymenaquinol 7 [extracellular space] -> Succinate [cytosol] + methylmenaquinone 7 [extracellular space]

Subsystem: reductive TCA cycle I